Novobiocin biosynthesis in Nostoc azollae (strain 0708)
Subsystem of Path2Models BMID000000140677, a genome-scale metabolic model of Nostoc azollae (strain 0708). It holds 1 reaction and 2 genes.
The model assigns no subsystems; reactions are grouped by the KEGG pathway of their KEGG reaction, so a group may be only a fragment of its pathway. Arrows are two-way because the pipeline did not curate directions.

1. L-tyrosine:2-oxoglutarate aminotransferase (MNXR32524_i), EC 2.6.1.1, 2.6.1.5, 2.6.1.57, 2.6.1.9
   2-oxoglutarate + L-tyrosine zwitterion <-> 3-(4-hydroxyphenyl)pyruvate + L-glutamate  (intracellular)
   Genes: Aazo_5177 or Aazo_2341
   KEGG R00734

Genes: Aazo_5177, Aazo_2341